2047.689 (emmamglass/PATHGENN): D-Glutamine and D-glutamate metabolism
Organism: Rothia dentocariosa
4 reactions and 6 genes.
The model file names no subsystems; reactions are grouped by the subsystem or pathway that their identifiers have in BiGG, VMH, KEGG or MetaCyc, so a group may be only a fragment of its pathway.
Gene identifiers with a prefix, such as rdn:HMPREF0733_11672, appear to be sequence matches in KEGG and can belong to other species.

- UDP-MurNAc + ATP + L-Alanine => UDP-N-acetylmuramoyl-L-alanine + ADP + Phosphate + H+ in the cytosol. UDP-N-acetylmuramate:L-alanine ligase (ADP-forming) (EC 6.3.2.8), encoded by rdn:HMPREF0733_11672 or ndk:I601_2734.
- UDP-N-acetylmuramoyl-L-alanine + ATP + D-Glutamate => UDP-N-acetylmuramoyl-L-alanyl-D-glutamate + ADP + Phosphate + H+ in the cytosol. UDP-N-acetylmuramoyl-L-alanine:D-glutamate ligase(ADP-forming) (EC 6.3.2.9), encoded by rdn:HMPREF0733_11669 or iod:EJO50_15065.
- D-Glutamine + H2O => D-Glutamate + NH3 in the cytosol. D-Glutamine amidohydrolase (EC 3.5.1.2, 3.5.1.35, 3.5.1.38), encoded by rdn:HMPREF0733_12062.
- L-Glutamate <=> D-Glutamate in the cytosol. Glutamate Racemase (EC 5.1.1.3), encoded by rdn:HMPREF0733_11741.